One subsystem of AGORA2 Cutibacterium acnes HL027PA1, a genome-scale metabolic model of Cutibacterium acnes HL027PA1, version 2.01: 15 reactions and 23 genes.

1. Hexosaminidase, EC 3.2.1.52
   N,N-diacetylchitobiose + Water <-> 2 N-acetyl-D-glucosamine  (cytosol)
   Genes: HMPREF9609_RS09135 or HMPREF9609_RS00015 or HMPREF9609_RS00790 or WP_002525730.1
   MetaNetX MNXR5635

2. CDPglucose 4,6-hydro-lyase, EC 4.2.1.45
   CDPglucose -> CDP-4-dehydro-6-deoxy-D-glucose + Water  (cytosol)
   Genes: WP_032500051.1 or HMPREF9609_RS09130
   MetaNetX MNXR15051

3. UDPglucosamine 4-epimerase
   UDP-glucosamine <-> UDP-galactosamine  (cytosol)
   Genes: HMPREF9609_RS04185

4. UDP-N-Acetylglucosamine Diphosphorylase, EC 2.7.7.23
   N-Acetyl-D-glucosamine 1-phosphate + proton + UTP -> Diphosphate + UDP-N-acetyl-alpha-D-glucosamine(2-)  (cytosol)
   Genes: 765111.3.1004_5_4.peg or 765111.3.2021_5_4.peg
   MetaNetX MNXR105033

5. UDP-N-acetylglucosamine 2-epimerase, EC 5.1.3.14
   UDP-N-acetyl-alpha-D-glucosamine(2-) <-> UDP-N-acetyl-D-mannosamine  (cytosol)
   Genes: HMPREF9609_RS03755
   MetaNetX MNXR55976

6. beta-1,4-N-acetylmannosaminyltransferase, EC 2.4.1.187
   UDP-N-acetyl-D-mannosamine + Undecaprenyl diphospho N-acetyl-glucosamine <-> N-Acetyl-beta-D-mannosaminyl-1,4-N-acetyl-D- glucosaminyldiphosphoundecaprenol + proton + UDP  (cytosol)
   MetaNetX MNXR71097

7. UDP-N-acetyl-D-glucosamine 2-epimerase (Hydrolysis), EC 3.2.1.183, 5.1.3.14, 5.1.3.7
   Water + UDP-N-acetyl-alpha-D-glucosamine(2-) <-> N-acetyl-D-mannosamine + proton + UDP  (cytosol)
   Genes: HMPREF9609_RS03755
   KEGG R00414; MetaNetX MNXR105025

8. N-Acetyl-D-Mannosamine Kinase, EC 2.7.1.60
   N-acetyl-D-mannosamine + ATP -> N-acetyl-D-mannosamine 6-phosphate(2-) + ADP + proton  (cytosol)
   Genes: HMPREF9609_RS04100
   Rhea 25256; KEGG R02705; MetaNetX MNXR95805

9. N-acetylmannosamine 6-phosphate epimerase, EC 5.1.3.9
   N-acetyl-D-mannosamine 6-phosphate(2-) <-> N-acetyl-D-glucosamine 6-phosphate(2-)  (cytosol)
   Genes: HMPREF9609_RS03085 or WP_002518076.1 or HMPREF9609_RS09880 or WP_002517172.1
   MetaNetX MNXR81674

10. N-Acetylglucosamine-6-Phosphate Deacetylase, EC 3.5.1.25
   N-acetyl-D-glucosamine 6-phosphate(2-) + Water -> Acetate + D-Glucosamine 6-phosphate  (cytosol)
   Genes: WP_002529675.1 or HMPREF9609_RS02235
   Rhea 22939; KEGG R02059; MetaNetX MNXR95528

11. Glucosamine-6-Phosphate Deaminase, EC 3.5.99.6
   D-Glucosamine 6-phosphate + Water -> D-Fructose 6-phosphate + Ammonium  (cytosol)
   Genes: WP_002524734.1 or HMPREF9609_RS02275
   Rhea 12175; KEGG R00765; MetaNetX MNXR99905

12. Glutamine-Fructose-6-Phosphate Transaminase, EC 2.6.1.16
   D-Fructose 6-phosphate + L-glutamine -> D-Glucosamine 6-phosphate + L-glutamate  (cytosol)
   Genes: 765111.3.102.peg
   MetaNetX MNXR100107

13. N-Acetyl-D-mannosamine 6-phosphate hydrolase
   N-acetyl-D-mannosamine + hydrogenphosphate <-> N-acetyl-D-mannosamine 6-phosphate(2-) + Water  (cytosol)
   Genes: WP_032505200.1

14. UDP-N-Acetylglucosamine 4-Epimerase, EC 5.1.3.7
   UDP-N-acetyl-alpha-D-glucosamine(2-) <-> UDP-N-acetyl-D-galactosamine(2-)  (cytosol)
   Genes: HMPREF9609_RS04185
   MetaNetX MNXR55978

15. UDP-N-acetylglucosamine 1-carboxyvinyltransferase (EC 2.5.1.7)
   Phosphoenolpyruvate + UDP-N-acetyl-alpha-D-glucosamine(2-) <-> hydrogenphosphate + UDP-N-acetyl-3-O-(1-carboxyvinyl)-D-glucosamine  (cytosol)
   Genes: WP_002517919.1 or HMPREF9609_RS05225
   MetaNetX MNXR55980

Genes: WP_002529675.1, HMPREF9609_RS02235, HMPREF9609_RS09135, HMPREF9609_RS00015, HMPREF9609_RS00790, WP_002525730.1, HMPREF9609_RS03085, WP_002518076.1, HMPREF9609_RS09880, WP_002517172.1, HMPREF9609_RS04100, WP_032505200.1, WP_032500051.1, HMPREF9609_RS09130, HMPREF9609_RS04185, WP_002524734.1, HMPREF9609_RS02275, 765111.3.102.peg, HMPREF9609_RS03755, WP_002517919.1, HMPREF9609_RS05225, 765111.3.1004_5_4.peg, 765111.3.2021_5_4.peg

Subsystem: Aminosugar metabolism